A KEGG organism pathway
Organism: Staphylococcus sp. NRL 16/872 (Prokaryotes > Bacteria > Bacilli > Staphylococcus)
Genes are placed on KEGG's reference pathway by orthology. The organism may not use every step.
Only part of this genome's gene assignments is listed here.

Reactions
* Succinate <=> Fumarate. Quinone + Succinate <=> Hydroquinone + Fumarate (R02164, EC 1.3.5.1). Catalysed by succinate dehydrogenase iron-sulfur subunit: sdhB (MT340_008450).

This pathway is Butanoate metabolism - Staphylococcus sp. NRL 16/872.
KEGG pathway staz00650
Class: Metabolism > Carbohydrate metabolism
